Valine, leucine and isoleucine biosynthesis in Thermosynechococcus elongatus (strain BP-1)
Subsystem of Path2Models BMID000000140975, a genome-scale metabolic model of Thermosynechococcus elongatus (strain BP-1). It holds 23 reactions and 13 genes.
The model assigns no subsystems; reactions are grouped by the KEGG pathway of their KEGG reaction, so a group may be only a fragment of its pathway. Arrows are two-way because the pipeline did not curate directions.

- H2O + citraconate(2-) <=> D-erythro-3-methylmalate(2-) in the intracellular. R03898 (EC 4.2.1.35), encoded by tlr0909 or tlr1234.
- NADH(2-) + CO(2) + 2-oxobutanoate <=> D-erythro-3-methylmalate(2-) + NAD(+) in the intracellular. (2R,3S)-3-methylmalate:NAD+ oxidoreductase (EC 1.1.1.85, 1.1.1.n5), encoded by tlr1600.
- H(+) + NADH(2-) + (2S)-2-isopropyl-3-oxosuccinate(2-) <=> NAD(+) + (2R,3S)-3-isopropylmalate(2-) in the intracellular. 3-Isopropylmalate:NAD+ oxidoreductase (EC 1.1.1.85), encoded by tlr1600.
- (2R,3S)-3-isopropylmalate(2-) <=> 2-isopropylmaleate(2-) + H2O in the intracellular. 3-Isopropylmalate hydro-lyase (EC 4.2.1.33), encoded by tlr0909 or tlr1234.
- (2S)-2-isopropylmalate(2-) <=> 2-isopropylmaleate(2-) + H2O in the intracellular. 2-Isopropylmalate hydro-lyase (EC 4.2.1.33), encoded by tlr0909 or tlr1234.
- H(+) + NADH(2-) + NH4(+) + 4-methyl-2-oxopentanoate <=> L-leucine zwitterion + H2O + NAD(+) in the intracellular. L-leucine:NAD+ oxidoreductase (deaminating) (EC 1.4.1.9), encoded by tll1462 or tll2043.
- 4-methyl-2-oxopentanoate + L-glutamate <=> L-leucine zwitterion + 2-oxoglutarate in the intracellular. L-Leucine:2-oxoglutarate aminotransferase (EC 2.6.1.42, 2.6.1.6, 2.6.1.67), encoded by tll1462 or tll2043.
- 3-methyl-2-oxobutanoate + L-glutamate <=> L-valine zwitterion + 2-oxoglutarate in the intracellular. L-Valine:2-oxoglutarate aminotransferase (EC 2.6.1.42, 2.6.1.6), encoded by tll1462 or tll2043 or tll1742.
- 2-oxoglutarate + L-isoleucine zwitterion <=> (S)-3-methyl-2-oxovalerate + L-glutamate in the intracellular. L-Isoleucine:2-oxoglutarate aminotransferase (EC 2.6.1.42, 2.6.1.67), encoded by tll1462 or tll2043.
- H2O + (S)-3-methyl-2-oxovalerate <=> (2R,3R)-2,3-dihydroxy-3-methylpentanoate in the intracellular. (R)-2,3-Dihydroxy-3-methylpentanoate hydro-lyase (EC 4.2.1.9), encoded by tll1057.
- H(+) + (R)-3-hydroxy-3-methyl-2-oxopentanoate + NADPH <=> (2R,3R)-2,3-dihydroxy-3-methylpentanoate + NADP(+) in the intracellular. (R)-2,3-Dihydroxy-3-methylpentanoate:NADP+ oxidoreductase (isomerizing) (EC 1.1.1.86), encoded by tll2254.
- H(+) + 3-hydroxy-3-methyl-2-oxobutanoate + NADPH <=> NADP(+) + 2,3-dihydroxy-3-methylbutanoate in the intracellular. (R)-2,3-Dihydroxy-3-methylbutanoate:NADP+ oxidoreductase (isomerizing) (EC 1.1.1.86), encoded by tll2254.
- 2,3-dihydroxy-3-methylbutanoate <=> H2O + 3-methyl-2-oxobutanoate in the intracellular. 2,3-Dihydroxy-3-methylbutanoate hydro-lyase (EC 4.2.1.9), encoded by tll1057.
- H2O + acetyl-CoA(4-) + 3-methyl-2-oxobutanoate <=> H(+) + CoA + (2S)-2-isopropylmalate(2-) in the intracellular. acetyl-CoA:3-methyl-2-oxobutanoate C-acetyltransferase (thioester-hydrolysing, carboxymethyl-forming) (EC 2.3.3.13, 4.1.3.12), encoded by tll1397 or tlr0850.
- 3-methyl-2-oxobutanoate + L-alanine zwitterion <=> L-valine zwitterion + pyruvate in the intracellular. L-Valine:pyruvate aminotransferase (EC 2.6.1.66), encoded by tll1742 or tll1462 or tll2043.
- H(+) + 2-oxobutanoate + pyruvate <=> (S)-2-hydroxy-2-ethyl-3-oxobutanoate + CO(2) in the intracellular. pyruvate:2-oxobutanoate acetaldehydetransferase (decarboxylating) (EC 2.2.1.6, 4.1.3.18), encoded by tll0880 or tll1824 or tlr1296.
- (S)-2-hydroxy-2-ethyl-3-oxobutanoate <=> (R)-3-hydroxy-3-methyl-2-oxopentanoate in the intracellular. (S)-2-Aceto-2-hydroxybutanoate:NADP+ oxidoreductase (isomerizing) (EC 1.1.1.86, 5.4.99.3), encoded by tll2254.
- H(+) + 2 pyruvate <=> CO(2) + 2-acetyllactate in the intracellular. pyruvate:pyruvate acetaldehydetransferase (decarboxylating) (EC 2.2.1.6, 4.1.3.18), encoded by tll0880 or tll1824 or tlr1296.
- 3-hydroxy-3-methyl-2-oxobutanoate <=> 2-acetyllactate in the intracellular. 2-Acetolactate methylmutase (EC 1.1.1.86, 5.4.99.3), encoded by tll2254.
- H(+) + (2S)-2-isopropyl-3-oxosuccinate(2-) <=> CO(2) + 4-methyl-2-oxopentanoate in the intracellular. R01652 (EC 1.1.1.85), encoded by tlr1600.
- H(+) + NADH(2-) + NH4(+) + 3-methyl-2-oxobutanoate <=> L-valine zwitterion + H2O + NAD(+) in the intracellular. L-Valine:NAD+ oxidoreductase(deaminating) (EC 1.4.1.23, 1.4.1.9), encoded by tll1462 or tll1742 or tll2043.
- H2O + L-isoleucine zwitterion + NAD(+) <=> H(+) + NADH(2-) + NH4(+) + (S)-3-methyl-2-oxovalerate in the intracellular. L-Isoleucine:NAD+ oxidoreductase(deaminating) (EC 1.4.1.9), encoded by tll1462 or tll2043.
- H2O + citraconate(2-) <=> D-citramalate(2-) in the intracellular. (R)-2-Methylmalate hydro-lyase (EC 4.2.1.35), encoded by tlr0909 or tlr1234.

Genes: tll1462, tll2043, tll1742, tlr0909, tlr1234, tlr1600, tll2254, tll1397, tlr0850, tll1057, tll0880, tll1824, tlr1296